# Biosynthesis of cofactors - Campylobacter jejuni 4031
KEGG pathway cjx01240
Organism: Campylobacter jejuni 4031 (Prokaryotes > Bacteria > Campylobacterota > Campylobacter)
Derived from the reference map by orthology, which does not show that the pathway is active here.
Only part of this genome's gene assignments is listed here.
Class: Pathway map

Pimeloyl-ACP biosynthesis, BioC-BioH pathway, malonyl-ACP => pimeloyl-ACP (module M00572, complete in this genome):
Step 1: Malonyl-[acyl-carrier protein] => Malonyl-[acp] methyl ester. S-Adenosyl-L-methionine + Malonyl-[acyl-carrier protein] <=> S-Adenosyl-L-homocysteine + Malonyl-[acp] methyl ester (R09543, EC 2.1.1.197). Catalysed by malonyl-CoA O-methyltransferase: BN867_02790.
Step 2: Malonyl-[acp] methyl ester => 3-Ketoglutaryl-[acp] methyl ester. Malonyl-[acp] methyl ester + Malonyl-[acyl-carrier protein] <=> 3-Ketoglutaryl-[acp] methyl ester + CO2 + Acyl-carrier protein (R10115, EC 2.3.1.179). Catalysed by 3-oxoacyl-[acyl-carrier-protein] synthase II: BN867_04140.
Step 3: 3-Ketoglutaryl-[acp] methyl ester => 3-Hydroxyglutaryl-[acp] methyl ester. 3-Ketoglutaryl-[acp] methyl ester + NADPH + H+ <=> 3-Hydroxyglutaryl-[acp] methyl ester + NADP+ (R10116, EC 1.1.1.100). Catalysed by 3-oxoacyl-[acyl-carrier protein] reductase: BN867_04070.
Step 4: 3-Hydroxyglutaryl-[acp] methyl ester => Enoylglutaryl-[acp] methyl ester. 3-Hydroxyglutaryl-[acp] methyl ester <=> Enoylglutaryl-[acp] methyl ester + H2O (R10117, EC 4.2.1.59). Catalysed by 3-hydroxyacyl-[acyl-carrier-protein] dehydratase: BN867_02510.
Step 5: Enoylglutaryl-[acp] methyl ester => Glutaryl-[acp] methyl ester. Enoylglutaryl-[acp] methyl ester + NADPH + H+ <=> Glutaryl-[acp] methyl ester + NADP+ (R10118, EC 1.3.1.10). Catalysed by enoyl-[acyl-carrier protein] reductase I: BN867_13800.
Step 6: Glutaryl-[acp] methyl ester => 3-Ketopimeloyl-[acp] methyl ester. Glutaryl-[acp] methyl ester + Malonyl-[acyl-carrier protein] <=> 3-Ketopimeloyl-[acp] methyl ester + CO2 + Acyl-carrier protein (R10119, EC 2.3.1.179). Catalysed by 3-oxoacyl-[acyl-carrier-protein] synthase II: BN867_04140.
Step 7: 3-Ketopimeloyl-[acp] methyl ester => 3-Hydroxypimeloyl-[acp] methyl ester. 3-Ketopimeloyl-[acp] methyl ester + NADPH + H+ <=> 3-Hydroxypimeloyl-[acp] methyl ester + NADP+ (R10120, EC 1.1.1.100). Catalysed by 3-oxoacyl-[acyl-carrier protein] reductase: BN867_04070.
Step 8: 3-Hydroxypimeloyl-[acp] methyl ester => Enoylpimeloyl-[acp] methyl ester. 3-Hydroxypimeloyl-[acp] methyl ester <=> Enoylpimeloyl-[acp] methyl ester + H2O (R10121, EC 4.2.1.59). Catalysed by 3-hydroxyacyl-[acyl-carrier-protein] dehydratase: BN867_02510.
Step 9: Enoylpimeloyl-[acp] methyl ester => Pimeloyl-[acyl-carrier protein] methyl ester. Enoylpimeloyl-[acp] methyl ester + NADPH + H+ <=> Pimeloyl-[acyl-carrier protein] methyl ester + NADP+ (R10122, EC 1.3.1.10). Catalysed by enoyl-[acyl-carrier protein] reductase I: BN867_13800.
Step 10: Pimeloyl-[acyl-carrier protein] methyl ester => Pimeloyl-[acyl-carrier protein]. Pimeloyl-[acyl-carrier protein] methyl ester + H2O <=> Pimeloyl-[acyl-carrier protein] + Methanol (R09725, EC 3.1.1.85). Catalysed by pimeloyl-[acyl-carrier protein] methyl ester esterase: BN867_02800.

Heme biosynthesis, plants and bacteria, glutamate => heme (module M00121, complete in this genome):
Step 1: L-Glutamate => L-Glutamyl-tRNA(Glu). tRNA(Glu) + L-Glutamate + ATP <=> L-Glutamyl-tRNA(Glu) + Diphosphate + AMP (R05578, EC 6.1.1.17, 6.1.1.24). Catalysed by glutamyl-tRNA synthetase: BN867_12810; nondiscriminating glutamyl-tRNA synthetase: BN867_08410.
Step 2: L-Glutamyl-tRNA(Glu) => (S)-4-Amino-5-oxopentanoate. L-Glutamyl-tRNA(Glu) + NADPH + H+ <=> (S)-4-Amino-5-oxopentanoate + tRNA(Glu) + NADP+ (R04109, EC 1.2.1.70). Catalysed by glutamyl-tRNA reductase: BN867_05520.
Step 3: (S)-4-Amino-5-oxopentanoate => 5-Aminolevulinate. 5-Aminolevulinate <=> (S)-4-Amino-5-oxopentanoate (R02272, EC 5.4.3.8). Catalysed by glutamate-1-semialdehyde 2,1-aminomutase: BN867_08490.
Step 4: 5-Aminolevulinate => Porphobilinogen. 2 5-Aminolevulinate <=> Porphobilinogen + 2 H2O (R00036, EC 4.2.1.24). Catalysed by porphobilinogen synthase: BN867_09830.
Step 5: Porphobilinogen => Hydroxymethylbilane. 4 Porphobilinogen + H2O <=> Hydroxymethylbilane + 4 Ammonia (R00084, EC 2.5.1.61). Catalysed by hydroxymethylbilane synthase: BN867_05550.
Step 6: Hydroxymethylbilane => Uroporphyrinogen III. Hydroxymethylbilane <=> Uroporphyrinogen III + H2O (R03165, EC 4.2.1.75). Catalysed by uroporphyrinogen-III synthase: BN867_10720.
Step 7: Uroporphyrinogen III => Coproporphyrinogen III. Uroporphyrinogen III <=> Coproporphyrinogen III + 4 CO2 (R03197, EC 4.1.1.37). Catalysed by uroporphyrinogen decarboxylase: BN867_12370.
Step 8: Coproporphyrinogen III => Protoporphyrinogen IX. Coproporphyrinogen III + 2 S-Adenosyl-L-methionine <=> Protoporphyrinogen IX + 2 CO2 + 2 L-Methionine + 2 5'-Deoxyadenosine (R06895, EC 1.3.98.3). Catalysed by oxygen-independent coproporphyrinogen III oxidase: BN867_09800.
Step 9: Protoporphyrinogen IX => Protoporphyrin. Reaction R03222 or R09489 or R12605.
Step 10: Protoporphyrin => Heme. Protoporphyrin + Fe2+ <=> Heme + 2 H+ (R00310, EC 4.98.1.1). Catalysed by protoporphyrin/coproporphyrin ferrochelatase: BN867_05160.

Pyrimidine ribonucleotide biosynthesis, UMP => UDP/UTP,CDP/CTP (module M00052, complete in this genome):
Step 1: UMP <=> UDP. ATP + UMP <=> ADP + UDP (R00158, EC 2.7.4.22). Catalysed by uridylate kinase: BN867_12680.
Step 2: UDP <=> UTP. ATP + UDP <=> ADP + UTP (R00156, EC 2.7.4.6). Catalysed by nucleoside-diphosphate kinase: BN867_03070.
Step 3: UTP => CTP. ATP + UTP + Ammonia <=> ADP + Orthophosphate + CTP (R00571, EC 6.3.4.2). Catalysed by CTP synthase: BN867_00260. Alternatively: ATP + UTP + L-Glutamine + H2O <=> ADP + Orthophosphate + CTP + L-Glutamate (R00573, EC 6.3.4.2). Catalysed by CTP synthase: BN867_00260.
Step 4: CTP <=> CDP. ATP + CDP <=> ADP + CTP (R00570, EC 2.7.4.6). Catalysed by nucleoside-diphosphate kinase: BN867_03070.

Coenzyme A biosynthesis, pantothenate => CoA (module M00120, complete in this genome):
Step 1: Pantothenate => D-4'-Phosphopantothenate. ATP + Pantothenate <=> ADP + D-4'-Phosphopantothenate (R03018, EC 2.7.1.33). Catalysed by type III pantothenate kinase: BN867_03670.
Step 2: D-4'-Phosphopantothenate => (R)-4'-Phosphopantothenoyl-L-cysteine. CTP + D-4'-Phosphopantothenate + L-Cysteine <=> CMP + Diphosphate + (R)-4'-Phosphopantothenoyl-L-cysteine (R04231, EC 6.3.2.5). Catalysed by phosphopantothenoylcysteine decarboxylase / phosphopantothenate---cysteine ligase: BN867_08190.
Step 3: (R)-4'-Phosphopantothenoyl-L-cysteine => Pantetheine 4'-phosphate. (R)-4'-Phosphopantothenoyl-L-cysteine <=> Pantetheine 4'-phosphate + CO2 (R03269, EC 4.1.1.36). Catalysed by phosphopantothenoylcysteine decarboxylase / phosphopantothenate---cysteine ligase: BN867_08190.
Step 4: Pantetheine 4'-phosphate => Dephospho-CoA. ATP + Pantetheine 4'-phosphate <=> Diphosphate + Dephospho-CoA (R03035, EC 2.7.7.3). Catalysed by pantetheine-phosphate adenylyltransferase: BN867_07680.
Step 5: Dephospho-CoA => CoA. ATP + Dephospho-CoA <=> ADP + CoA (R00130, EC 2.7.1.24). Catalysed by dephospho-CoA kinase: BN867_14970.

Biotin biosynthesis, pimeloyl-ACP/CoA => biotin (module M00123, complete in this genome):
Step 1: Pimeloyl-[acyl-carrier protein] => 8-Amino-7-oxononanoate. Pimeloyl-[acyl-carrier protein] + L-Alanine <=> 8-Amino-7-oxononanoate + Acyl-carrier protein + CO2 (R10124, EC 2.3.1.47). Catalysed by 8-amino-7-oxononanoate synthase: BN867_02810.
Step 2: New starting compound: Pimeloyl-CoA => 8-Amino-7-oxononanoate. Pimeloyl-CoA + L-Alanine <=> 8-Amino-7-oxononanoate + CoA + CO2 (R03210, EC 2.3.1.47). Catalysed by 8-amino-7-oxononanoate synthase: BN867_02810.
Step 3: 8-Amino-7-oxononanoate => 7,8-Diaminononanoate. S-Adenosyl-L-methionine + 8-Amino-7-oxononanoate <=> S-Adenosyl-4-methylthio-2-oxobutanoate + 7,8-Diaminononanoate (R03231, EC 2.6.1.62). Catalysed by adenosylmethionine---8-amino-7-oxononanoate aminotransferase: BN867_02820.
Step 4: 7,8-Diaminononanoate => Dethiobiotin. ATP + 7,8-Diaminononanoate + CO2 <=> ADP + Orthophosphate + Dethiobiotin (R03182, EC 6.3.3.3). Catalysed by dethiobiotin synthetase: BN867_02830.
Step 5: Dethiobiotin => Biotin. Dethiobiotin + Sulfur donor + 2 S-Adenosyl-L-methionine + 2 e- + 2 H+ <=> Biotin + 2 L-Methionine + 2 5'-Deoxyadenosine (R01078, EC 2.8.1.6). Catalysed by biotin synthase: BN867_16490.

Molybdenum cofactor biosynthesis, GTP => molybdenum cofactor (module M00880, complete in this genome):
Step 1: GTP => (8S)-3',8-Cyclo-7,8-dihydroguanosine 5'-triphosphate. GTP + S-Adenosyl-L-methionine + Reduced acceptor <=> (8S)-3',8-Cyclo-7,8-dihydroguanosine 5'-triphosphate + 5'-Deoxyadenosine + L-Methionine + Acceptor (R09394, EC 4.1.99.22). Catalysed by GTP 3',8-cyclase: BN867_01530.
Step 2: (8S)-3',8-Cyclo-7,8-dihydroguanosine 5'-triphosphate => Precursor Z. (8S)-3',8-Cyclo-7,8-dihydroguanosine 5'-triphosphate + H2O <=> Precursor Z + Diphosphate (R11372, EC 4.6.1.17). Catalysed by cyclic pyranopterin monophosphate synthase: BN867_02270.
Step 3: Precursor Z => Molybdopterin. Precursor Z + 2 Thiocarboxy-[sulfur-carrier protein] <=> Molybdopterin + 2 Sulfur-carrier protein (R09395, EC 2.8.1.12). Catalysed by molybdopterin synthase catalytic subunit: BN867_14880.
Step 4: Molybdopterin => Adenylated molybdopterin. ATP + Molybdopterin <=> Diphosphate + Adenylated molybdopterin (R09726, EC 2.7.7.75). Catalysed by molybdopterin adenylyltransferase: BN867_07410.
Step 5: Adenylated molybdopterin => Molybdoenzyme molybdenum cofactor. Adenylated molybdopterin + Molybdate <=> Molybdoenzyme molybdenum cofactor + AMP + H2O (R09735, EC 2.10.1.1). Catalysed by molybdopterin molybdotransferase: BN867_08530, BN867_14890.

Menaquinone biosynthesis, modified futalosine pathway (module M00931, complete in this genome):
Step 1: Chorismate => 3-[(1-Carboxyvinyl)oxy]benzoate. Chorismate <=> 3-[(1-Carboxyvinyl)oxy]benzoate + H2O (R10666, EC 4.2.1.151). Catalysed by chorismate dehydratase: BN867_12780.
Step 2: 3-[(1-Carboxyvinyl)oxy]benzoate => 6-Amino-6-deoxyfutalosine. S-Adenosyl-L-methionine + 3-[(1-Carboxyvinyl)oxy]benzoate + H2O <=> 6-Amino-6-deoxyfutalosine + L-Methionine + HCO3- (R10667, EC 2.5.1.120). Catalysed by aminodeoxyfutalosine synthase: BN867_13530.
Step 3: 6-Amino-6-deoxyfutalosine => Dehypoxanthine futalosine. 6-Amino-6-deoxyfutalosine + H2O <=> Dehypoxanthine futalosine + Adenine (R10668, EC 3.2.2.30). Catalysed by adenosylhomocysteine/aminodeoxyfutalosine nucleosidase: BN867_01080.
Step 4: Dehypoxanthine futalosine => Cyclic dehypoxanthine futalosine. Dehypoxanthine futalosine + S-Adenosyl-L-methionine <=> Cyclic dehypoxanthine futalosine + 5'-Deoxyadenosine + L-Methionine (R08588, EC 1.21.98.1). Catalysed by cyclic dehypoxanthinyl futalosine synthase: BN867_04320.
Step 5: Cyclic dehypoxanthine futalosine => 1,4-Dihydroxy-6-naphthoate. Cyclic dehypoxanthine futalosine <=> 1,4-Dihydroxy-6-naphthoate + Glycerone (R08589, EC 4.1.99.29). Catalysed by 5,8-dihydroxy-2-naphthoate synthase: BN867_16420.

Adenine ribonucleotide biosynthesis, IMP => ADP,ATP (module M00049, complete in this genome):
Step 1: IMP => N6-(1,2-Dicarboxyethyl)-AMP. GTP + IMP + L-Aspartate <=> GDP + Orthophosphate + N6-(1,2-Dicarboxyethyl)-AMP (R01135, EC 6.3.4.4). Catalysed by adenylosuccinate synthase: BN867_14680.
Step 2: N6-(1,2-Dicarboxyethyl)-AMP => AMP. N6-(1,2-Dicarboxyethyl)-AMP <=> Fumarate + AMP (R01083, EC 4.3.2.2). Catalysed by adenylosuccinate lyase: BN867_00220.
Step 3: AMP => ADP. ATP + AMP <=> 2 ADP (R00127, EC 2.7.4.3). Catalysed by adenylate kinase: BN867_06450.
Step 4: ADP => ATP. ATP + NDP <=> ADP + Nucleoside triphosphate (R00331, EC 2.7.4.6). Catalysed by nucleoside-diphosphate kinase: BN867_03070.

Riboflavin biosynthesis, plants and bacteria, GTP => riboflavin/FMN/FAD (module M00125, partly present):
Step 1: GTP => 2,5-Diamino-6-(5-phospho-D-ribosylamino)pyrimidin-4(3H)-one. GTP + 4 H2O <=> Formate + 2,5-Diamino-6-(5-phospho-D-ribosylamino)pyrimidin-4(3H)-one + 2 Orthophosphate (R00425, EC 3.5.4.25). Catalysed by GTP cyclohydrolase II: BN867_09840; 3,4-dihydroxy 2-butanone 4-phosphate synthase / GTP cyclohydrolase II: BN867_05810.
Step 2: 2,5-Diamino-6-(5-phospho-D-ribosylamino)pyrimidin-4(3H)-one => 5-Amino-6-(5'-phosphoribosylamino)uracil. 2,5-Diamino-6-(5-phospho-D-ribosylamino)pyrimidin-4(3H)-one + H2O <=> 5-Amino-6-(5'-phosphoribosylamino)uracil + Ammonia (R03459, EC 3.5.4.26). Catalysed by diaminohydroxyphosphoribosylaminopyrimidine deaminase / 5-amino-6-(5-phosphoribosylamino)uracil reductase: BN867_15910.
Step 3: 5-Amino-6-(5'-phosphoribosylamino)uracil => 5-Amino-6-(5'-phospho-D-ribitylamino)uracil. 5-Amino-6-(5'-phospho-D-ribitylamino)uracil + NADP+ <=> 5-Amino-6-(5'-phosphoribosylamino)uracil + NADPH + H+ (R03458, EC 1.1.1.193). Catalysed by diaminohydroxyphosphoribosylaminopyrimidine deaminase / 5-amino-6-(5-phosphoribosylamino)uracil reductase: BN867_15910.
Step 4: 5-Amino-6-(5'-phospho-D-ribitylamino)uracil => 5-Amino-6-(1-D-ribitylamino)uracil. Reaction R07280.
Step 5: New starting compound: D-Ribulose 5-phosphate => L-3,4-Dihydroxybutan-2-one 4-phosphate. D-Ribulose 5-phosphate <=> L-3,4-Dihydroxybutan-2-one 4-phosphate + Formate (R07281, EC 4.1.99.12). Catalysed by 3,4-dihydroxy 2-butanone 4-phosphate synthase / GTP cyclohydrolase II: BN867_05810.
Step 6: 5-Amino-6-(1-D-ribitylamino)uracil + L-3,4-Dihydroxybutan-2-one 4-phosphate => 6,7-Dimethyl-8-(D-ribityl)lumazine. 5-Amino-6-(1-D-ribitylamino)uracil + L-3,4-Dihydroxybutan-2-one 4-phosphate <=> 6,7-Dimethyl-8-(D-ribityl)lumazine + 2 H2O + Orthophosphate (R04457, EC 2.5.1.78). Catalysed by 6,7-dimethyl-8-ribityllumazine synthase: BN867_03560.
Step 7: 6,7-Dimethyl-8-(D-ribityl)lumazine => Riboflavin. 2 6,7-Dimethyl-8-(D-ribityl)lumazine <=> Riboflavin + 5-Amino-6-(1-D-ribitylamino)uracil (R00066, EC 2.5.1.9). Catalysed by riboflavin synthase: BN867_12110.
Step 8: Riboflavin => FMN. ATP + Riboflavin <=> ADP + FMN (R00549, EC 2.7.1.26). Catalysed by riboflavin kinase / FMN adenylyltransferase: BN867_05980.
Step 9: FMN => FAD. ATP + FMN <=> Diphosphate + FAD (R00161, EC 2.7.7.2). Catalysed by riboflavin kinase / FMN adenylyltransferase: BN867_05980.

Thiamine biosynthesis, prokaryotes, AIR (+ DXP/tyrosine) => TMP/TPP (module M00127, partly present):
Step 1: Sulfur-carrier protein => Adenylyl-[sulfur-carrier protein]. Sulfur-carrier protein + ATP <=> Adenylyl-[sulfur-carrier protein] + Diphosphate (R07459, EC 2.7.7.73). Catalysed by sulfur carrier protein ThiS adenylyltransferase: BN867_10350.
Step 2: Adenylyl-[sulfur-carrier protein] => Thiocarboxy-[sulfur-carrier protein]. Reaction R07461.
Step 3: New starting compound: L-Tyrosine => Iminoglycine. L-Tyrosine + S-Adenosyl-L-methionine + Reduced acceptor <=> Iminoglycine + 4-Cresol + 5'-Deoxyadenosine + L-Methionine + Acceptor (R10246, EC 4.1.99.19). Catalysed by 2-iminoacetate synthase: BN867_10330.
Step 4: 1-Deoxy-D-xylulose 5-phosphate + Iminoglycine + Thiocarboxy-[sulfur-carrier protein] => 2-[(2R,5Z)-2-Carboxy-4-methylthiazol-5(2H)-ylidene]ethyl phosphate. 1-Deoxy-D-xylulose 5-phosphate + Iminoglycine + Thiocarboxy-[sulfur-carrier protein] <=> 2-[(2R,5Z)-2-Carboxy-4-methylthiazol-5(2H)-ylidene]ethyl phosphate + Sulfur-carrier protein + 2 H2O (R10247, EC 2.8.1.10). Catalysed by thiazole synthase: BN867_10340.
Step 5: 2-[(2R,5Z)-2-Carboxy-4-methylthiazol-5(2H)-ylidene]ethyl phosphate => 2-(2-Carboxy-4-methylthiazol-5-yl)ethyl phosphate. Reaction R09977.
Step 6: New starting compound: Aminoimidazole ribotide => 4-Amino-2-methyl-5-(phosphooxymethyl)pyrimidine. Aminoimidazole ribotide + S-Adenosyl-L-methionine <=> 4-Amino-2-methyl-5-(phosphooxymethyl)pyrimidine + 5'-Deoxyadenosine + L-Methionine + Formate + CO (R03472, EC 4.1.99.17). Catalysed by phosphomethylpyrimidine synthase: BN867_04230.
Step 7: 4-Amino-2-methyl-5-(phosphooxymethyl)pyrimidine => 4-Amino-5-hydroxymethyl-2-methylpyrimidine diphosphate. ATP + 4-Amino-2-methyl-5-(phosphooxymethyl)pyrimidine <=> ADP + 4-Amino-5-hydroxymethyl-2-methylpyrimidine diphosphate (R04509, EC 2.7.4.7). Catalysed by hydroxymethylpyrimidine/phosphomethylpyrimidine kinase: BN867_10740.
Step 8: 4-Amino-5-hydroxymethyl-2-methylpyrimidine diphosphate + 2-(2-Carboxy-4-methylthiazol-5-yl)ethyl phosphate => Thiamin monophosphate. 4-Amino-5-hydroxymethyl-2-methylpyrimidine diphosphate + 2-(2-Carboxy-4-methylthiazol-5-yl)ethyl phosphate <=> Thiamin monophosphate + Diphosphate + CO2 (R10712, EC 2.5.1.3). Catalysed by thiamine-phosphate pyrophosphorylase: BN867_10320, BN867_10730.
Step 9: Thiamin monophosphate => Thiamin diphosphate. ATP + Thiamin monophosphate <=> ADP + Thiamin diphosphate (R00617, EC 2.7.4.16). Catalysed by thiamine-monophosphate kinase: BN867_14300.

De novo pyrimidine biosynthesis, glutamine (+ PRPP) => UMP (module M00051, partly present):
Step 1: L-Glutamine => Carbamoyl phosphate. 2 ATP + L-Glutamine + HCO3- + H2O <=> 2 ADP + Orthophosphate + L-Glutamate + Carbamoyl phosphate (R00575, EC 6.3.5.5). Catalysed by carbamoyl-phosphate synthase large subunit: BN867_02560; carbamoyl-phosphate synthase small subunit: BN867_14640.
Step 2: Carbamoyl phosphate => N-Carbamoyl-L-aspartate. Carbamoyl phosphate + L-Aspartate <=> Orthophosphate + N-Carbamoyl-L-aspartate (R01397, EC 2.1.3.2). Catalysed by aspartate carbamoyltransferase catalytic subunit: BN867_10900.
Step 3: N-Carbamoyl-L-aspartate => (S)-Dihydroorotate. (S)-Dihydroorotate + H2O <=> N-Carbamoyl-L-aspartate (R01993, EC 3.5.2.3). Catalysed by dihydroorotase: BN867_02340, BN867_11900.
Step 4: (S)-Dihydroorotate => Orotate. (S)-Dihydroorotate + Quinone <=> Orotate + Hydroquinone (R01868, EC 1.3.5.2). Catalysed by dihydroorotate dehydrogenase: BN867_08050.
Step 5: Orotate + 5-Phospho-alpha-D-ribose 1-diphosphate => Orotidine 5'-phosphate. Orotidine 5'-phosphate + Diphosphate <=> Orotate + 5-Phospho-alpha-D-ribose 1-diphosphate (R01870, EC 2.4.2.10). Catalysed by orotate phosphoribosyltransferase: BN867_02080.
Step 6: Orotidine 5'-phosphate => UMP. Orotidine 5'-phosphate <=> UMP + CO2 (R00965, EC 4.1.1.23). Catalysed by orotidine-5'-phosphate decarboxylase: BN867_03540.

Pantothenate biosynthesis, valine/L-aspartate => pantothenate (module M00119, partly present):
Step 1: L-Valine <=> 3-Methyl-2-oxobutanoic acid. L-Valine + 2-Oxoglutarate <=> 3-Methyl-2-oxobutanoic acid + L-Glutamate (R01214, EC 2.6.1.42). Catalysed by branched-chain amino acid aminotransferase: BN867_02470.
Step 2: 3-Methyl-2-oxobutanoic acid => 2-Dehydropantoate. 5,10-Methylenetetrahydrofolate + 3-Methyl-2-oxobutanoic acid + H2O <=> Tetrahydrofolate + 2-Dehydropantoate (R01226, EC 2.1.2.11). Catalysed by 3-methyl-2-oxobutanoate hydroxymethyltransferase: BN867_02730.
Step 3: 2-Dehydropantoate => (R)-Pantoate. Reaction R02472.
Step 4: New starting compound: L-Aspartate => beta-Alanine. L-Aspartate <=> beta-Alanine + CO2 (R00489, EC 4.1.1.11). Catalysed by aspartate 1-decarboxylase: BN867_02710.
Step 5: (R)-Pantoate + beta-Alanine => Pantothenate. ATP + (R)-Pantoate + beta-Alanine <=> AMP + Diphosphate + Pantothenate (R02473, EC 6.3.2.1). Catalysed by pantoate--beta-alanine ligase: BN867_02720.

Pyridoxal phosphate biosynthesis, erythrose-4P => pyridoxal-P (module M00124, partly present):
Step 1: D-Erythrose 4-phosphate <=> 4-Phospho-D-erythronate. Reaction R01825.
Step 2: 4-Phospho-D-erythronate <=> 2-Oxo-3-hydroxy-4-phosphobutanoate. Reaction R04210.
Step 3: 2-Oxo-3-hydroxy-4-phosphobutanoate <=> O-Phospho-4-hydroxy-L-threonine. O-Phospho-4-hydroxy-L-threonine + 2-Oxoglutarate <=> 2-Oxo-3-hydroxy-4-phosphobutanoate + L-Glutamate (R05085, EC 2.6.1.52). Catalysed by phosphoserine aminotransferase: BN867_03010.
Step 4: O-Phospho-4-hydroxy-L-threonine => 2-Amino-3-oxo-4-phosphonooxybutyrate. O-Phospho-4-hydroxy-L-threonine + NAD+ <=> 2-Amino-3-oxo-4-phosphonooxybutyrate + NADH + H+ (R05681, EC 1.1.1.262). Catalysed by 4-hydroxythreonine-4-phosphate dehydrogenase: BN867_12320.
Step 5: 2-Amino-3-oxo-4-phosphonooxybutyrate => 3-Amino-2-oxopropyl phosphate. 2-Amino-3-oxo-4-phosphonooxybutyrate <=> 3-Amino-2-oxopropyl phosphate + CO2 (R07406, EC 1.1.1.262). Catalysed by 4-hydroxythreonine-4-phosphate dehydrogenase: BN867_12320.
Step 6: 3-Amino-2-oxopropyl phosphate => Pyridoxine phosphate. 3-Amino-2-oxopropyl phosphate + 1-Deoxy-D-xylulose 5-phosphate <=> Pyridoxine phosphate + Orthophosphate + 2 H2O (R05838, EC 2.6.99.2). Catalysed by pyridoxine 5-phosphate synthase: BN867_12310.
Step 7: Pyridoxine phosphate => Pyridoxal phosphate. Reaction R00278.

C1-unit interconversion, prokaryotes (module M00140, partly present):
Step 1: Tetrahydrofolate => 5,10-Methylenetetrahydrofolate. 5,10-Methylenetetrahydrofolate + Glycine + H2O <=> Tetrahydrofolate + L-Serine (R00945, EC 2.1.2.1). Catalysed by glycine hydroxymethyltransferase: BN867_03750.
Step 2: 5,10-Methylenetetrahydrofolate <=> 5,10-Methenyltetrahydrofolate. 5,10-Methylenetetrahydrofolate + NADP+ <=> 5,10-Methenyltetrahydrofolate + NADPH (R01220, EC 1.5.1.5). Catalysed by methylenetetrahydrofolate dehydrogenase (NADP+) / methenyltetrahydrofolate cyclohydrolase: BN867_08510.
Step 3: 5,10-Methenyltetrahydrofolate <=> 10-Formyltetrahydrofolate. 5,10-Methenyltetrahydrofolate + H2O <=> 10-Formyltetrahydrofolate + H+ (R01655, EC 3.5.4.9). Catalysed by methylenetetrahydrofolate dehydrogenase (NADP+) / methenyltetrahydrofolate cyclohydrolase: BN867_08510.
Step 4: 10-Formyltetrahydrofolate => Tetrahydrofolate. Reaction R00943.

Further reactions:
  Demethylmenaquinol => Menaquinol. Demethylmenaquinol + S-Adenosyl-L-methionine <=> Menaquinol + S-Adenosyl-L-homocysteine (R09736, EC 2.1.1.163). Catalysed by demethylmenaquinone methyltransferase / 2-methoxy-6-polyprenyl-1,4-benzoquinol methylase: BN867_02990.
  4-Hydroxybenzoate + all-trans-Polyprenyl diphosphate => 4-Hydroxy-3-polyprenylbenzoate. all-trans-Polyprenyl diphosphate + 4-Hydroxybenzoate <=> 4-Hydroxy-3-polyprenylbenzoate + Diphosphate (R05000, EC 2.5.1.39). Catalysed by 4-hydroxybenzoate polyprenyltransferase: BN867_01560.
  4-Hydroxy-3-polyprenylbenzoate => 2-Polyprenylphenol. 2-Polyprenylphenol + CO2 <=> 4-Hydroxy-3-polyprenylbenzoate (R04985, EC 4.1.1.98). Catalysed by 4-hydroxy-3-polyprenylbenzoate decarboxylase: BN867_05560; flavin prenyltransferase: BN867_07690.
  2-Methoxy-6-all-trans-polyprenyl-1,4-benzoquinol => 5-Methoxy-2-methyl-3-(all-trans-polyprenyl)benzene-1,4-diol. S-Adenosyl-L-methionine + 2-Methoxy-6-all-trans-polyprenyl-1,4-benzoquinol <=> S-Adenosyl-L-homocysteine + 5-Methoxy-2-methyl-3-(all-trans-polyprenyl)benzene-1,4-diol (R09737, EC 2.1.1.201). Catalysed by demethylmenaquinone methyltransferase / 2-methoxy-6-polyprenyl-1,4-benzoquinol methylase: BN867_02990.
  Coproporphyrin III => Fe-coproporphyrin III. Fe-coproporphyrin III + 2 H+ <=> Coproporphyrin III + Fe2+ (R11329, EC 4.99.1.9). Catalysed by protoporphyrin/coproporphyrin ferrochelatase: BN867_05160.
  Nicotinate D-ribonucleotide => Deamino-NAD+. ATP + Nicotinate D-ribonucleotide <=> Diphosphate + Deamino-NAD+ (R03005, EC 2.7.7.18). Catalysed by nicotinate-nucleotide adenylyltransferase: BN867_13840.
  Deamino-NAD+ => NAD+. ATP + Deamino-NAD+ + Ammonia <=> AMP + Diphosphate + NAD+ (R00189, EC 6.3.1.5). Catalysed by NAD+ synthase: BN867_08110.
  7,8-Dihydroneopterin => 6-(Hydroxymethyl)-7,8-dihydropterin. 7,8-Dihydroneopterin <=> Glycolaldehyde + 6-(Hydroxymethyl)-7,8-dihydropterin (R03504, EC 4.1.2.25). Catalysed by 7,8-dihydroneopterin aldolase/epimerase/oxygenase: BN867_03310.
  6-(Hydroxymethyl)-7,8-dihydropterin => Dihydropteroate. 6-(Hydroxymethyl)-7,8-dihydropterin + 4-Aminobenzoate <=> Dihydropteroate + H2O (R03066, EC 2.5.1.15). Catalysed by dihydropteroate synthase: BN867_05940.
  6-Hydroxymethyl-7,8-dihydropterin diphosphate => Dihydropteroate. 6-Hydroxymethyl-7,8-dihydropterin diphosphate + 4-Aminobenzoate <=> Diphosphate + Dihydropteroate (R03067, EC 2.5.1.15). Catalysed by dihydropteroate synthase: BN867_05940.
  Dihydropteroate => Dihydrofolate. ATP + Dihydropteroate + L-Glutamate <=> ADP + Orthophosphate + Dihydrofolate (R02237, EC 6.3.2.12, 6.3.2.17). Catalysed by dihydrofolate synthase / folylpolyglutamate synthase: BN867_10800.
  D-Glucose 1-phosphate => UDP-glucose. UTP + D-Glucose 1-phosphate <=> Diphosphate + UDP-glucose (R00289, EC 2.7.7.9). Catalysed by UTP--glucose-1-phosphate uridylyltransferase: BN867_15030.
  UDP-glucose => UDP-glucuronate. UDP-glucose + H2O + 2 NAD+ <=> UDP-glucuronate + 2 NADH + 2 H+ (R00286, EC 1.1.1.22). Catalysed by UDPglucose 6-dehydrogenase: BN867_14100.
  6-Amino-6-deoxyfutalosine => Futalosine. 6-Amino-6-deoxyfutalosine + H2O <=> Futalosine + Ammonia (R10695, EC 3.5.4.40). Catalysed by aminodeoxyfutalosine deaminase: BN867_00590.
  8-Amino-7-(carboxyamino)nonanoate => Dethiobiotin. 8-Amino-7-(carboxyamino)nonanoate + ATP <=> Dethiobiotin + ADP + Orthophosphate (R12934, EC 6.3.3.3). Catalysed by dethiobiotin synthetase: BN867_02830.
  Chorismate => 4-Amino-4-deoxychorismate. Chorismate + L-Glutamine <=> 4-Amino-4-deoxychorismate + L-Glutamate (R01716, EC 2.6.1.85). Catalysed by para-aminobenzoate synthetase component II: BN867_08570; para-aminobenzoate synthetase / 4-amino-4-deoxychorismate lyase: BN867_08580.
  4-Amino-4-deoxychorismate => 4-Aminobenzoate. 4-Amino-4-deoxychorismate <=> 4-Aminobenzoate + Pyruvate (R05553, EC 4.1.3.38). Catalysed by para-aminobenzoate synthetase / 4-amino-4-deoxychorismate lyase: BN867_08580.
  GTP => 7,8-Dihydroneopterin 3'-triphosphate. GTP + H2O <=> 7,8-Dihydroneopterin 3'-triphosphate + Formate (R00424, EC 3.5.4.16). Catalysed by GTP cyclohydrolase IA: BN867_01780; GTP cyclohydrolase I: BN867_07210.
  7,8-Dihydroneopterin 3'-triphosphate => 6-Pyruvoyltetrahydropterin. 7,8-Dihydroneopterin 3'-triphosphate <=> 6-Pyruvoyltetrahydropterin + Triphosphate (R04286, EC 4.2.3.12). Catalysed by 6-pyruvoyltetrahydropterin/6-carboxytetrahydropterin synthase: BN867_01510.
  4-Methyl-5-(2-phosphooxyethyl)thiazole + 4-Amino-5-hydroxymethyl-2-methylpyrimidine diphosphate => Thiamin monophosphate. 4-Amino-5-hydroxymethyl-2-methylpyrimidine diphosphate + 4-Methyl-5-(2-phosphooxyethyl)thiazole <=> Diphosphate + Thiamin monophosphate (R03223, EC 2.5.1.3). Catalysed by thiamine-phosphate pyrophosphorylase: BN867_10320, BN867_10730.
  NAD+ => NADP+. ATP + NAD+ <=> ADP + NADP+ (R00104, EC 2.7.1.23). Catalysed by NAD+ kinase: BN867_06470.
  Tetrahydrofolate <=> THF-L-glutamate. ATP + Tetrahydrofolate + L-Glutamate <=> ADP + Orthophosphate + THF-L-glutamate (R00942, EC 6.3.2.17). Catalysed by dihydrofolate synthase / folylpolyglutamate synthase: BN867_10800.
  Thiamine => 5-(2-Hydroxyethyl)-4-methylthiazole + 4-Amino-5-hydroxymethyl-2-methylpyrimidine. Thiamine + H2O <=> 4-Amino-5-hydroxymethyl-2-methylpyrimidine + 5-(2-Hydroxyethyl)-4-methylthiazole + H+ (R02133, EC 3.5.99.2). Catalysed by thiaminase (transcriptional activator TenA): BN867_04120.
  4-Amino-5-hydroxymethyl-2-methylpyrimidine => 4-Amino-2-methyl-5-(phosphooxymethyl)pyrimidine. ATP + 4-Amino-5-hydroxymethyl-2-methylpyrimidine <=> ADP + 4-Amino-2-methyl-5-(phosphooxymethyl)pyrimidine (R03471, EC 2.7.1.49). Catalysed by hydroxymethylpyrimidine/phosphomethylpyrimidine kinase: BN867_10740.
  L-Methionine => S-Adenosyl-L-methionine. Orthophosphate + Diphosphate + S-Adenosyl-L-methionine <=> ATP + L-Methionine + H2O (R00177, EC 2.5.1.6). Catalysed by S-adenosylmethionine synthetase: BN867_10880.
  Nicotinate => Nicotinate D-ribonucleotide. Nicotinate D-ribonucleotide + Diphosphate + ADP + Orthophosphate <=> Nicotinate + 5-Phospho-alpha-D-ribose 1-diphosphate + ATP + H2O + H+ (R01724, EC 6.3.4.21). Catalysed by nicotinate phosphoribosyltransferase: BN867_02050.
  L-Cysteine => [Enzyme]-S-sulfanylcysteine. [Enzyme]-cysteine + L-Cysteine <=> [Enzyme]-S-sulfanylcysteine + L-Alanine (R07460, EC 2.8.1.7). Catalysed by cysteine desulfurase: BN867_02150.
  THF-polyglutamate <=> THF-polyglutamate. ATP + THF-polyglutamate(n) + L-Glutamate <=> ADP + Orthophosphate + THF-polyglutamate(n+1) (R04241, EC 6.3.2.17). Catalysed by dihydrofolate synthase / folylpolyglutamate synthase: BN867_10800.

Other genes on the map:
  BN867_00570: 2-amino-4-hydroxy-6-hydroxymethyldihydropteridinepyrophosphokinase [K00950; EC 2.7.6.3]

Modules complete in this genome:
  Adenine ribonucleotide biosynthesis, IMP => ADP,ATP (M00049)
  Pyrimidine ribonucleotide biosynthesis, UMP => UDP/UTP,CDP/CTP (M00052)
  Coenzyme A biosynthesis, pantothenate => CoA (M00120)
  Heme biosynthesis, plants and bacteria, glutamate => heme (M00121)
  Biotin biosynthesis, pimeloyl-ACP/CoA => biotin (M00123)
  Pimeloyl-ACP biosynthesis, BioC-BioH pathway, malonyl-ACP => pimeloyl-ACP (M00572)
  Molybdenum cofactor biosynthesis, GTP => molybdenum cofactor (M00880)
  Menaquinone biosynthesis, modified futalosine pathway (M00931)
